One subsystem of v4.1.2 (Halion1/dFBA-Y.lipo), a genome-scale metabolic model of Yarrowia lipolytica: 5 reactions and 4 genes.

1. adenylate cyclase, EC 4.6.1.1
   ATP → 3',5'-cyclic AMP + diphosphate  (cytoplasm)
   Genes: YALI0B18759g
   Note: Reaction included due to orthology with S. cerevisiae gene, added by getModelFromHomology

2. D-fructose transport
   D-fructose [extracellular] + H+ [extracellular] → D-fructose [cytoplasm] + H+ [cytoplasm]
   Genes: YALI0F19184g
   Note: Reaction included due to orthology and bidirectional BLAST with S. cerevisiae gene, added by getModelFromHomology

3. D-galactose transport
   D-galactose [extracellular] + H+ [extracellular] → D-galactose [cytoplasm] + H+ [cytoplasm]
   Genes: YALI0F19184g
   Note: Reaction included due to orthology and bidirectional BLAST with S. cerevisiae gene, added by getModelFromHomology

4. D-mannose transport
   D-mannose [extracellular] + H+ [extracellular] → D-mannose [cytoplasm] + H+ [cytoplasm]
   Genes: YALI0F19184g
   Note: Reaction included due to orthology and bidirectional BLAST with S. cerevisiae gene, added by getModelFromHomology

5. glucose transport
   D-glucose [extracellular] → D-glucose [cytoplasm]
   Genes: YALI0A14212g or YALI0B00396g or YALI0F19184g
   Evidence: PMID 10618490

Genes: YALI0B18759g, YALI0F19184g, YALI0A14212g, YALI0B00396g

Subsystem: Meiosis - yeast